YL58 (AGStecher/OMM12-Resource): palmitate biosynthesis II (type II fatty acid synthase)
Organism: Blautia producta
96 reactions and 11 genes.

- ATP + CoA + Butyrate → PPi + H+ + AMP + Butyryl-CoA in the cytosol. Butanoate:CoA ligase (AMP-forming) (EC 6.2.1.3), no gene assigned.
- ATP + CoA + Palmitate → PPi + H+ + AMP + Palmitoyl-CoA in the cytosol. Palmitate:CoA ligase (AMP-forming) (EC 6.2.1.3), no gene assigned.
- ATP + CoA + fa1 → PPi + AMP + fa1coa in the cytosol. FACOAL140(ISO) (EC 6.2.1.3), no gene assigned.
- ATP + CoA + fa4 → PPi + AMP + fa4coa in the cytosol. FACOAL150(anteiso) (EC 6.2.1.3), no gene assigned.
- ATP + CoA + fa3 → PPi + AMP + fa3coa in the cytosol. FACOAL150(ISO) (EC 6.2.1.3), no gene assigned.
- ATP + CoA + fa6 → PPi + AMP + fa6coa in the cytosol. FACOAL160(ISO) (EC 6.2.1.3), no gene assigned.
- ATP + CoA + fa12 → PPi + AMP + fa12coa in the cytosol. FACOAL170(anteiso) (EC 6.2.1.3), no gene assigned.
- ATP + CoA + fa11 → PPi + AMP + fa11coa in the cytosol. FACOAL170(ISO) (EC 6.2.1.3), no gene assigned.
- H+ + NADH + (2E)-Dodecenoyl-[acp] → NAD + Dodecanoyl-ACP in the cytosol. Dodecanoyl-[acyl-carrier protein]:malonyl-CoA C-acyltransferase(decarboxylating, oxoacyl- and enoyl-reducing) (EC 1.3.1.9), encoded by QQQ91726_1 or QQQ93927_1.
- H+ + Dodecanoyl-ACP + Malonyl-acyl-carrierprotein- → CO2 + 3-oxotetradecanoyl-acp + ACP in the cytosol. dodecanoyl-[acyl-carrier-protein]:malonyl-[acyl-carrier-protein] C-acyltransferase (decarboxylating) (EC 2.3.1.179, 2.3.1.41), encoded by QQQ91726_1 or QQQ92462_1 or QQQ93855_1 or QQQ93861_1 or QQQ93883_1 or QQQ93919_1.
- NADP + HMA ⇌ H+ + NADPH + 3-oxotetradecanoyl-acp in the cytosol. (3R)-3-Hydroxytetradecanoyl-[acyl-carrier-protein]:NADP+ oxidoreductase (EC 2.3.1.86), encoded by QQQ91726_1 or QQQ92461_1.
- H2O + Dodecanoyl-ACP → H+ + ACP + ddca in the cytosol. Dodecanoyl-[acyl-carrier-protein] hydrolase (EC 3.1.2.21), encoded by QQQ94117_1 or QQQ95143_1 or QQQ95558_1.
- ATP + CoA + ddca → PPi + H+ + AMP + Lauroyl-CoA in the cytosol. acyl-coenzyme A ligase (EC 6.2.1.3), no gene assigned.
- (R)-3-Hydroxybutanoyl-[acyl-carrier protein] → H2O + But-2-enoyl-[acyl-carrier protein] in the cytosol. (3R)-3-Hydroxybutanoyl-[acyl-carrier-protein] hydro-lyase (EC 4.2.1.59, 4.2.1.58, 4.2.1.60, 4.2.1.61), no gene assigned.
- H+ + NADH + But-2-enoyl-[acyl-carrier protein] → NAD + Butyryl-ACP in the cytosol. Butyryl-[acyl-carrier protein]:malonyl-CoA C-acyltransferase(decarboxylating, oxoacyl- and enoyl-reducing) (EC 1.3.1.9), encoded by QQQ91726_1 or QQQ93927_1.
- H+ + Butyryl-ACP + Malonyl-acyl-carrierprotein- → CO2 + 3-Oxohexanoyl-[acp] + ACP in the cytosol. butyryl-[acyl-carrier protein]:malonyl-[acyl-carrier-protein] C-acyltransferase (decarboxylating) (EC 2.3.1.179, 2.3.1.41), encoded by QQQ91726_1 or QQQ92462_1 or QQQ93855_1 or QQQ93861_1 or QQQ93883_1 or QQQ93919_1.
- NADP + D-3-Hydroxyhexanoyl-[acp] ⇌ H+ + NADPH + 3-Oxohexanoyl-[acp] in the cytosol. (3R)-3-Hydroxyhexanoyl-[acyl-carrier-protein]:NADP+ oxidoreductase (EC 2.3.1.86), encoded by QQQ91726_1 or QQQ92461_1.
- (R)-3-Hydroxyacyl-[acyl-carrier protein] ⇌ H2O + But-2-enoyl-[acyl-carrier protein] in the cytosol. 3-hydroxyacyl-[acyl-carrier-protein] dehydratase (n-C4:0) (EC 4.2.1.59, 4.2.1.58, 4.2.1.60, 4.2.1.61), no gene assigned.
- D-3-Hydroxyhexanoyl-[acp] ⇌ H2O + (2E)-Hexenoyl-[acp] in the cytosol. (3R)-3-Hydroxybutanoyl-[acyl-carrier-protein] hydro-lyase (EC 2.3.1.86), encoded by QQQ91726_1.
- H+ + NADH + (2E)-Hexenoyl-[acp] → NAD + Hexanoyl-ACP in the cytosol. Hexanoyl-[acyl-carrier protein]:malonyl-CoA C-acyltransferase(decarboxylating, oxoacyl- and enoyl-reducing) (EC 1.3.1.9), encoded by QQQ91726_1 or QQQ93927_1.
- H+ + Hexanoyl-ACP + Malonyl-acyl-carrierprotein- → CO2 + 3-oxooctanoyl-acp + ACP in the cytosol. hexanoyl-[acyl-carrier protein]:malonyl-[acyl-carrier-protein] C-acyltransferase (decarboxylating) (EC 2.3.1.179, 2.3.1.41), encoded by QQQ91726_1 or QQQ92462_1 or QQQ93855_1 or QQQ93861_1 or QQQ93883_1 or QQQ93919_1.
- NADP + (R)-3-Hydroxyoctanoyl-[acyl-carrier protein] ⇌ H+ + NADPH + 3-oxooctanoyl-acp in the cytosol. (3R)-3-Hydroxyoctanoyl-[acyl-carrier-protein]:NADP+ oxidoreductase (EC 2.3.1.86), encoded by QQQ91726_1 or QQQ92461_1.
- R-3-hydroxypalmitoyl-acyl-carrierprotein- ⇌ H2O + (2E)-Hexadecenoyl-[acp] in the cytosol. (3R)-3-Hydroxypalmitoyl-[acyl-carrier-protein] hydro-lyase (EC 2.3.1.86), encoded by QQQ91726_1.
- H+ + NADH + (2E)-Hexadecenoyl-[acp] → NAD + hexadecanoyl-acp in the cytosol. Hexadecanoyl-[acyl-carrier protein]:malonyl-CoA C-acyltransferase(decarboxylating, oxoacyl- and enoyl-reducing) (EC 1.3.1.9), encoded by QQQ91726_1 or QQQ93927_1.
- H+ + NADH + (2E)-Hexadecenoyl-[acp] → NAD + Palmitoyl-ACP in the cytosol. trans hexadecenoyl-[acp] reductase (EC 1.3.1.9), encoded by QQQ93927_1.
- H+ + Malonyl-acyl-carrierprotein- + Palmitoyl-ACP → CO2 + ACP + 3-Oxooctadecanoyl-[acyl-carrier protein] in the cytosol. 3-oxoacyl-[acyl-carrier-protein] synthase (n-C18:0) (EC 2.3.1.179, 2.3.1.41), encoded by QQQ92462_1.
- H+ + NADPH + 3-Oxooctadecanoyl-[acyl-carrier protein] ⇌ NADP + R-3-Hydroxyoctadecanoyl-acyl-carrierprotein- in the cytosol. 3-oxoacyl-[acyl-carrier-protein] reductase (n-C18:0) (EC 1.1.1.100), encoded by QQQ92461_1.
- R-3-Hydroxyoctadecanoyl-acyl-carrierprotein- → H2O + trans-octadec-2-enoyl-[acyl-carrier protein] in the cytosol. 3-hydroxyacyl-[acyl-carrier-protein] dehydratase (n-C18:0) (EC 4.2.1.59, 4.2.1.58, 4.2.1.60, 4.2.1.61), no gene assigned.
- (R)-3-Hydroxyoctanoyl-[acyl-carrier protein] → H2O + (2E)-Octenoyl-[acp] in the cytosol. (3R)-3-Hydroxybutanoyl-[acyl-carrier-protein] hydro-lyase (EC 2.3.1.86), encoded by QQQ91726_1.
- H+ + NADH + (2E)-Octenoyl-[acp] → NAD + Octanoyl-ACP in the cytosol. Octanoyl-[acyl-carrier protein]:malonyl-CoA C-acyltransferase(decarboxylating, oxoacyl- and enoyl-reducing) (EC 1.3.1.9), encoded by QQQ91726_1 or QQQ93927_1.
- H+ + Octanoyl-ACP + Malonyl-acyl-carrierprotein- → CO2 + 3-oxodecanoyl-acp + ACP in the cytosol. Octanoyl-[acyl-carrier protein]:malonyl-[acyl-carrier-protein] C-acyltransferase (decarboxylating) (EC 2.3.1.179, 2.3.1.41), encoded by QQQ91726_1 or QQQ92462_1 or QQQ93855_1 or QQQ93861_1 or QQQ93883_1 or QQQ93919_1.
- H+ + NADPH + 3-oxodecanoyl-acp → NADP + (R)-3-Hydroxydecanoyl-[acyl-carrier protein] in the cytosol. (3R)-3-Hydroxydecanoyl-[acyl-carrier-protein]:NADP+ oxidoreductase (EC 2.3.1.86), encoded by QQQ91726_1 or QQQ92461_1.
- (R)-3-Hydroxydecanoyl-[acyl-carrier protein] ⇌ H2O + (2E)-Decenoyl-[acp] in the cytosol. (3R)-3-Hydroxybutanoyl-[acyl-carrier-protein] hydro-lyase (EC 2.3.1.86), encoded by QQQ91726_1.
- H+ + NADH + (2E)-Decenoyl-[acp] → NAD + Decanoyl-ACP in the cytosol. Decanoyl-[acyl-carrier protein]:malonyl-CoA C-acyltransferase(decarboxylating, oxoacyl- and enoyl-reducing) (EC 1.3.1.9), encoded by QQQ91726_1 or QQQ93927_1.
- H+ + Decanoyl-ACP + Malonyl-acyl-carrierprotein- → CO2 + 3-oxododecanoyl-acp + ACP in the cytosol. Decanoyl-[acyl-carrier protein]:malonyl-[acyl-carrier-protein] C-acyltransferase (decarboxylating) (EC 2.3.1.179, 2.3.1.41), encoded by QQQ91726_1 or QQQ92462_1 or QQQ93855_1 or QQQ93861_1 or QQQ93883_1 or QQQ93919_1.
- NADP + D-3-Hydroxydodecanoyl-[acp] ⇌ H+ + NADPH + 3-oxododecanoyl-acp in the cytosol. (3R)-3-Hydroxydodecanoyl-[acyl-carrier-protein]:NADP+ oxidoreductase (EC 2.3.1.86), encoded by QQQ91726_1 or QQQ92461_1.
- H2O + Decanoyl-ACP → H+ + ACP + Decanoate in the cytosol. fatty-acyl-ACP hydrolase (EC 3.1.2.14), no gene assigned.
- ATP + CoA + Decanoate → PPi + H+ + AMP + Decanoyl-CoA in the cytosol. fatty-acid--CoA ligase (decanoate), peroxisomal (EC 6.2.1.3), no gene assigned.
- H2O + Octanoyl-ACP → H+ + ACP + octanoate in the cytosol. fatty-acyl-ACP hydrolase (EC 3.1.2.14), no gene assigned.
- ATP + CoA + octanoate → PPi + H+ + AMP + Octanoyl-CoA in the cytosol. octanoyl-CoA ligase (EC 6.2.1.3), no gene assigned.
- HMA ⇌ H2O + (2E)-Tetradecenoyl-[acp] in the cytosol. (3R)-3-Hydroxypalmitoyl-[acyl-carrier-protein] hydro-lyase (EC 2.3.1.86), encoded by QQQ91726_1.
- H+ + NADH + (2E)-Tetradecenoyl-[acp] → NAD + Myristoyl-ACP in the cytosol. Tetradecanoyl-[acyl-carrier protein]:malonyl-CoA C-acyltransferase(decarboxylating, oxoacyl- and enoyl-reducing) (EC 1.3.1.9), encoded by QQQ91726_1 or QQQ93927_1.
- H+ + Myristoyl-ACP + Malonyl-acyl-carrierprotein- → CO2 + 3-oxohexadecanoyl-acp + ACP in the cytosol. Tetradecanoyl-[acyl-carrier protein]:malonyl-[acyl-carrier-protein] C-acyltransferase (decarboxylating) (EC 2.3.1.179, 2.3.1.41), encoded by QQQ91726_1 or QQQ92462_1 or QQQ93855_1 or QQQ93861_1 or QQQ93883_1 or QQQ93919_1.
- NADP + R-3-hydroxypalmitoyl-acyl-carrierprotein- ⇌ H+ + NADPH + 3-oxohexadecanoyl-acp in the cytosol. (3R)-3-Hydroxypalmitoyl-[acyl-carrier-protein]:NADP+ oxidoreductase (EC 2.3.1.86), encoded by QQQ91726_1 or QQQ92461_1.
- H2O + Myristoyl-ACP → H+ + ACP + Myristic acid in the cytosol. fatty-acyl-ACP hydrolase (EC 3.1.2.14), no gene assigned.
- ATP + CoA + Myristic acid → PPi + H+ + AMP + Myristoyl-CoA in the cytosol. acyl-coenzyme A ligase (EC 6.2.1.3), no gene assigned.
- NADP + (R)-3-Hydroxybutanoyl-[acyl-carrier protein] ⇌ H+ + NADPH + Acetoacetyl-ACP in the cytosol. (3R)-3-Hydroxybutanoyl-[acyl-carrier protein]:NADP+ oxidoreductase (EC 2.3.1.86), encoded by QQQ91726_1 or QQQ92461_1.
- H+ + NADH + trans-2,3-Dehydroacyl-[acyl-carrier protein] → NAD + Acyl-[acyl-carrier protein] in the cytosol. acyl-[acyl-carrier-protein]:NAD+ oxidoreductase (EC 1.3.1.9), encoded by QQQ93927_1.
- R-3-hydroxypalmitoyl-acyl-carrierprotein- ⇌ H2O + 2-Hexadecenoyl-[acyl-carrier protein] in the cytosol. (3R)-3-Hydroxypalmitoyl-[acyl-carrier protein] hydro-lyase (EC 4.2.1.59, 4.2.1.58, 4.2.1.60, 4.2.1.61), no gene assigned.
- H+ + NADH + (2E)-Octadecenoyl-[acp] → NAD + Stearoyl-[acyl-carrier protein] in the cytosol. rxn07579 (EC 1.3.1.9), encoded by QQQ93927_1.
- H2O + Stearoyl-[acyl-carrier protein] → H+ + ACP + ocdca in the cytosol. RXN-9548 (EC 3.1.2.14), no gene assigned.
- ATP + CoA + ocdca → PPi + H+ + AMP + strcoa in the cytosol. acyl-coenzyme A ligase (EC 6.2.1.3), no gene assigned.
- H+ + Malonyl-acyl-carrierprotein- + cis-dec-3-enoyl-[acyl-carrier protein] → CO2 + ACP + 3-oxo-cis-dodec-5-enoyl-[acyl-carrier protein] in the cytosol. 3-oxoacyl-[acyl-carrier-protein] synthase (n-C12:1) (EC 2.3.1.179, 2.3.1.41), encoded by QQQ92462_1.
- H+ + NADPH + 3-oxo-cis-dodec-5-enoyl-[acyl-carrier protein] ⇌ NADP + (R)-3-hydroxy-cis-dodec-5-enoyl-[acyl-carrier protein] in the cytosol. 3-oxoacyl-[acyl-carrier-protein] reductase (n-C12:1) (EC 1.1.1.100), encoded by QQQ92461_1.
- (R)-3-hydroxy-cis-dodec-5-enoyl-[acyl-carrier protein] → H2O + trans-3-cis-5-dodecenoyl-[acyl-carrier protein] in the cytosol. 3-hydroxyacyl-[acyl-carrier-protein] dehydratase (n-C12:1) (EC 4.2.1.59, 4.2.1.58, 4.2.1.60, 4.2.1.61), no gene assigned.
- H+ + NADH + trans-3-cis-5-dodecenoyl-[acyl-carrier protein] ⇌ NAD + cis-dodec-5-enoyl-[acyl-carrier protein] in the cytosol. enoyl-[acyl-carrier-protein] reductase (NADH) (n-C12:1) (EC 1.3.1.9), encoded by QQQ93927_1.
- H+ + Malonyl-acyl-carrierprotein- + cis-dodec-5-enoyl-[acyl-carrier protein] → CO2 + ACP + 3-oxo-cis-myristol-7-eoyl-[acyl-carrier protein] in the cytosol. 3-oxoacyl-[acyl-carrier-protein] synthase (n-C14:1) (EC 2.3.1.179, 2.3.1.41), encoded by QQQ92462_1.
- H+ + NADPH + 3-oxo-cis-myristol-7-eoyl-[acyl-carrier protein] ⇌ NADP + (R)-3-hydroxy-cis-myristol-7-eoyl-[acyl-carrier protein] in the cytosol. 3-oxoacyl-[acyl-carrier-protein] reductase (n-C14:1) (EC 1.1.1.100), encoded by QQQ92461_1.
- (R)-3-hydroxy-cis-myristol-7-eoyl-[acyl-carrier protein] → H2O + trans-3-cis-7-myristoleoyl-[acyl-carrier protein] in the cytosol. 3-hydroxyacyl-[acyl-carrier-protein] dehydratase (n-C14:1) (EC 4.2.1.59, 4.2.1.58, 4.2.1.60, 4.2.1.61), no gene assigned.
- H+ + NADH + trans-3-cis-7-myristoleoyl-[acyl-carrier protein] ⇌ NAD + Tetradecenoyl-ACP in the cytosol. enoyl-[acyl-carrier-protein] reductase (NADH) (n-C14:1) (EC 1.3.1.9), encoded by QQQ93927_1.
- H+ + Malonyl-acyl-carrierprotein- + Tetradecenoyl-ACP → CO2 + ACP + 3-oxo-cis-palm-9-eoyl-[acyl-carrier protein] in the cytosol. 3-oxoacyl-[acyl-carrier-protein] synthase (n-C16:1) (EC 2.3.1.179, 2.3.1.41), encoded by QQQ92462_1.
- H+ + NADPH + 3-oxo-cis-palm-9-eoyl-[acyl-carrier protein] ⇌ NADP + (R)-3-hydroxy-cis-palm-9-eoyl-[acyl-carrier protein] in the cytosol. 3-oxoacyl-[acyl-carrier-protein] reductase (n-C16:1) (EC 1.1.1.100), encoded by QQQ92461_1.
- (R)-3-hydroxy-cis-palm-9-eoyl-[acyl-carrier protein] → H2O + trans-3-cis-9-palmitoleoyl-[acyl-carrier protein] in the cytosol. 3-hydroxyacyl-[acyl-carrier-protein] dehydratase (n-C16:1) (EC 4.2.1.59, 4.2.1.58, 4.2.1.60, 4.2.1.61), no gene assigned.
- H+ + NADH + trans-3-cis-9-palmitoleoyl-[acyl-carrier protein] ⇌ NAD + Hexadecenoyl-ACP in the cytosol. enoyl-[acyl-carrier-protein] reductase (NADH) (n-C16:1) (EC 1.3.1.9), encoded by QQQ93927_1.
- H+ + Malonyl-acyl-carrierprotein- + Hexadecenoyl-ACP → CO2 + ACP + 3-oxo-cis-vacc-11-enoyl-[acyl-carrier protein] in the cytosol. 3-oxoacyl-[acyl-carrier-protein] synthase (n-C18:1) (EC 2.3.1.179, 2.3.1.41), encoded by QQQ92462_1.
- H+ + NADPH + 3-oxo-cis-vacc-11-enoyl-[acyl-carrier protein] ⇌ NADP + (R)-3-hydroxy-cis-vacc-11-enoyl-[acyl-carrier protein] in the cytosol. 3-oxoacyl-[acyl-carrier-protein] reductase (n-C18:1) (EC 1.1.1.100), encoded by QQQ92461_1.
- (R)-3-hydroxy-cis-vacc-11-enoyl-[acyl-carrier protein] → H2O + trans-3-cis-11-vacceoyl-[acyl-carrier protein] in the cytosol. 3-hydroxyacyl-[acyl-carrier-protein] dehydratase (n-C18:1) (EC 4.2.1.59, 4.2.1.58, 4.2.1.60, 4.2.1.61), no gene assigned.
- H+ + NADH + trans-3-cis-11-vacceoyl-[acyl-carrier protein] ⇌ NAD + Octadecenoyl-ACP in the cytosol. enoyl-[acyl-carrier-protein] reductase (NADH) (n-C18:1) (EC 1.3.1.9), encoded by QQQ93927_1.
- ATP [cytosol] + CoA [cytosol] + H+ [extracellular space] + Decanoate [extracellular space] → PPi [cytosol] + 2 H+ [cytosol] + AMP [cytosol] + Decanoyl-CoA [cytosol]. fatty-acid-CoA ligase (decanoate transport via vectoral Co-A coupling) (EC 6.2.1.3), no gene assigned.
- ATP [cytosol] + CoA [cytosol] + H+ [extracellular space] + ddca [extracellular space] → PPi [cytosol] + 2 H+ [cytosol] + AMP [cytosol] + Lauroyl-CoA [cytosol]. fatty-acid-CoA ligase (dodecanoate transport via vectoral Co-A coupling) (EC 6.2.1.3), no gene assigned.
- ATP [cytosol] + CoA [cytosol] + H+ [extracellular space] + Myristic acid [extracellular space] → PPi [cytosol] + 2 H+ [cytosol] + AMP [cytosol] + Myristoyl-CoA [cytosol]. fatty-acid-CoA ligase (tetradecanoate transport via vectoral Co-A coupling) (EC 6.2.1.3), no gene assigned.
- ATP [cytosol] + CoA [cytosol] + H+ [extracellular space] + tetradecenoate [extracellular space] → PPi [cytosol] + H+ [cytosol] + AMP [cytosol] + Tetradecenoyl-CoA [cytosol]. fatty-acid-CoA ligase (tetradecenoate transport via vectoral Co-A coupling) (EC 6.2.1.3), no gene assigned.
- ATP [cytosol] + CoA [cytosol] + H+ [extracellular space] + Palmitate [extracellular space] → PPi [cytosol] + 2 H+ [cytosol] + AMP [cytosol] + Palmitoyl-CoA [cytosol]. fatty-acid-CoA ligase (hexadecanoate transport via vectoral Co-A coupling) (EC 6.2.1.3), no gene assigned.
- ATP [cytosol] + CoA [cytosol] + H+ [extracellular space] + hexadecenoate [extracellular space] → PPi [cytosol] + H+ [cytosol] + AMP [cytosol] + Hexadecenoyl-CoA [cytosol]. fatty-acid-CoA ligase (hexadecenoate transport via vectoral Co-A coupling) (EC 6.2.1.3), no gene assigned.
- ATP [cytosol] + CoA [cytosol] + H+ [extracellular space] + ocdca [extracellular space] → PPi [cytosol] + 2 H+ [cytosol] + AMP [cytosol] + strcoa [cytosol]. fatty-acid-CoA ligase (octadecanoate transport via vectoral Co-A coupling) (EC 6.2.1.3), no gene assigned.
- ATP [cytosol] + CoA [cytosol] + H+ [extracellular space] + octadecenoate [extracellular space] → PPi [cytosol] + H+ [cytosol] + AMP [cytosol] + Octadecenoyl-CoA [cytosol]. fatty-acid-CoA ligase (octadecenoate transport via vectoral Co-A coupling) (EC 6.2.1.3), no gene assigned.
- ATP [cytosol] + CoA [cytosol] + H+ [extracellular space] + Hexanoate [extracellular space] → PPi [cytosol] + 2 H+ [cytosol] + AMP [cytosol] + Hexanoyl-CoA [cytosol]. fatty-acid-CoA ligase (hexanoate transport via vectoral Co-A coupling) (EC 6.2.1.3), no gene assigned.
- ATP [cytosol] + CoA [cytosol] + H+ [extracellular space] + octanoate [extracellular space] → PPi [cytosol] + 2 H+ [cytosol] + AMP [cytosol] + Octanoyl-CoA [cytosol]. fatty-acid-CoA ligase (octanoate transport via vectoral Co-A coupling) (EC 6.2.1.3), no gene assigned.
- ATP + CoA + octadecynoate → PPi + AMP + Octadecynoyl-CoA in the cytosol. fatty-acid--CoA ligase (octadecynoate) (EC 6.2.1.3), no gene assigned.
- H2O + Octadecanoyl-ACP → H+ + ACP + ocdca in the cytosol. fatty-acyl-ACP hydrolase (EC 3.1.2.14), no gene assigned.
- ATP + CoA + Fatty acid (Iso-C16:1) ⇌ PPi + H+ + AMP + Iso-C16:1 CoA in the cytosol. fatty-acid--CoA ligase (Iso-C16:1) (EC 6.2.1.3), no gene assigned.
- ATP + CoA + Fatty acid (Anteiso-C17:1) ⇌ PPi + H+ + AMP + Anteiso-C17:1 CoA in the cytosol. fatty-acid--CoA ligase (anteiso-C17:1) (EC 6.2.1.3), no gene assigned.
- ATP + CoA + Fatty acid (Iso-C17:1) ⇌ PPi + H+ + AMP + Iso-C17:1 CoA in the cytosol. fatty-acid--CoA ligase (Iso-C17:1) (EC 6.2.1.3), no gene assigned.
- ATP + CoA + fa1 → PPi + AMP + Iso-C14:0 CoA in the cytosol. fatty-acid--CoA ligase (Iso-C14:0) (EC 6.2.1.3), no gene assigned.
- ATP + CoA + fa4 → PPi + AMP + Anteiso-C15:0 CoA in the cytosol. fatty-acid--CoA ligase (anteiso-C15:0) (EC 6.2.1.3), no gene assigned.
- ATP + CoA + fa3 → PPi + AMP + Iso-C15:0 CoA in the cytosol. fatty-acid--CoA ligase (Iso-C15:0) (EC 6.2.1.3), no gene assigned.
- ATP + CoA + fa6 → PPi + AMP + Iso-C16:0 CoA in the cytosol. fatty-acid--CoA ligase (Iso-C16:0) (EC 6.2.1.3), no gene assigned.
- ATP + CoA + fa11 → PPi + AMP + Iso-C17:0 CoA in the cytosol. fatty-acid--CoA ligase (Iso-C17:0) (EC 6.2.1.3), no gene assigned.
- ATP + CoA + Oleate → PPi + H+ + AMP + cis-octadec-9-enoyl-coa in the cytosol. acyl coa transferase (c18:1(c9)) (EC 6.2.1.3), no gene assigned.
- 12 H+ + 8 NADPH + 4 Malonyl-acyl-carrierprotein- + Iso-C6:0 ACP → 4 H2O + 4 CO2 + 8 NADP + 4 ACP + Iso-C14:0 ACP in the cytosol. b-ketoacyl synthetase (Iso-C14:0) (EC 2.3.1.179, 2.3.1.41), encoded by QQQ92462_1.
- 12 H+ + 8 NADPH + 4 Malonyl-acyl-carrierprotein- + Iso-C7:0 ACP → 4 H2O + 4 CO2 + 8 NADP + 4 ACP + iso-C15:0 ACP in the cytosol. b-ketoacyl synthetase (Iso-C15:0) (EC 2.3.1.179, 2.3.1.41), encoded by QQQ92462_1.
- 15 H+ + 10 NADPH + 5 Malonyl-acyl-carrierprotein- + Fatty Acid (n-C5:0 ACP) → 5 H2O + 5 CO2 + 10 NADP + 5 ACP + pentadecanoyl-ACP (n-C15:0ACP) in the cytosol. b-ketoacyl synthetase (C15:0) (EC 2.3.1.179, 2.3.1.41), encoded by QQQ92462_1.
- 15 H+ + 10 NADPH + 5 Malonyl-acyl-carrierprotein- + Iso-C6:0 ACP → 5 H2O + 5 CO2 + 10 NADP + 5 ACP + Iso-C16:0 ACP in the cytosol. b-ketoacyl synthetase (Iso-C16:0) (EC 2.3.1.179, 2.3.1.41), encoded by QQQ92462_1.
- 18 H+ + 12 NADPH + 6 Malonyl-acyl-carrierprotein- + Fatty Acid (n-C5:0 ACP) → 6 H2O + 6 CO2 + 12 NADP + 6 ACP + heptadecanoyl-ACP (n-C17:0ACP) in the cytosol. b-ketoacyl synthetase (C17:0) (EC 2.3.1.179, 2.3.1.41), encoded by QQQ92462_1.
- H+ + Malonyl-acyl-carrierprotein- → CO2 + Acetyl-ACP in the cytosol. MALONYL-ACPDECARBOX-RXN (EC 2.3.1.179, 2.3.1.41), encoded by QQQ92462_1.
- H+ + Malonyl-acyl-carrierprotein- + Acetyl-ACP → CO2 + Acetoacetyl-ACP + ACP in the cytosol. Acyl-[acyl-carrier-protein]:malonyl-[acyl-carrier-protein] C-acyltransferase (decarboxylating) (EC 2.3.1.179, 2.3.1.41), encoded by QQQ91726_1 or QQQ92462_1 or QQQ93855_1 or QQQ93861_1 or QQQ93883_1 or QQQ93919_1.